One subsystem of Oscillatoria-nigro-viridis (paromita98/RECONSTRUCTION-OF-GENOME-SCALE-METABOLIC-MODEL), a genome-scale metabolic model of an organism or community that the file does not name: 7 reactions and 2 genes.

1. 7,8-dihydropteroate:L-glutamate ligase (ADP-forming), EC 6.3.2.12
   ATP + L-Glutamate + Dihydropteroate -> Phosphate + H+ + ADP + Dihydrofolate  (cytosol)
   Genes: NC_019729_1_3602541_3603788
   MetaNetX MNXR97403

2. Tetrahydrofolate:L-glutamate gamma-ligase (ADP-forming), EC 6.3.2.17
   ATP + L-Glutamate + Tetrahydrofolate -> Phosphate + H+ + ADP + THF-L-glutamate  (cytosol)

3. Formate:tetrahydrofolate ligase (ADP-forming), EC 6.3.4.3
   ATP + Formate + Tetrahydrofolate -> Phosphate + ADP + 10-Formyltetrahydrofolate  (cytosol)
   KEGG R00943; MetaNetX MNXR99672

4. 10-Formyltetrahydrofolate:L-glutamate ligase (ADP-forming), EC 6.3.2.12
   ATP + L-Glutamate + 10-Formyltetrahydrofolate -> Phosphate + H+ + ADP + 10-Formyl-THF-L-glutamate  (cytosol)
   Genes: NC_019729_1_3602541_3603788
   MetaNetX MNXR107108

5. 10-Formyltetrahydrofolyl L-glutamate:L-glutamate gamma-ligase (ADP-forming), EC 6.3.2.17
   ATP + L-Glutamate + 10-Formyl-THF-L-glutamate -> Phosphate + H+ + ADP + 10-Formyl-THF-polyglutamate  (cytosol)

6. 5,10-Methylenetetrahydrofolate:glycine hydroxymethyltransferase, EC 2.1.2.1
   H2O + Glycine + 5-10-Methylenetetrahydrofolate <-> L-Serine + Tetrahydrofolate  (cytosol)
   Genes: NC_019729_1_2771747_2773027
   KEGG R00945; MetaNetX MNXR100142

7. 5,10-methylenetetrahydromethanopterin:glycine hydroxymethyltransferase, EC 2.1.2.1
   L-Serine + H4MPT -> H2O + Glycine + 5,10-Methylenetetrahydromethanopterin  (cytosol)
   Genes: NC_019729_1_2771747_2773027 Closed in the default model.

Subsystem: folate polyglutamylation